complete metabolite info (LewisLabUCSD/celegans_reconciliation): beta-alanine biosynthesis II
Organism: an organism or community that the file does not name
11 reactions and 23 genes.

1. RXN909_20_c, EC 6.2.1.1
   propionate [cytosol] + ATP [cytosol] + CoA [nucleus] -> diphosphate [cytosol] + H+ [mitochondrion] + AMP [nucleus] + propanoyl-CoA [extracellular space]
   Genes: acs-19
   Evidence: PMID 16380712
   Note: proteins: MONOMER909-3055

2. RXN909_20_n, EC 6.2.1.1
   propanoyl-CoA [extracellular space] + ATP [mitochondrion] + CoA [mitochondrion] -> diphosphate [mitochondrion] + H+ [cytosol] + AMP [mitochondrion] + propanoyl-CoA [cytosol]
   Genes: acs-19
   Evidence: PMID 16380712
   Note: proteins: MONOMER909-3055

3. PROPCOASYN_RXN_n, EC 1.3.99.3
   FADH2 [mitochondrion] + acrylyl-CoA [cytosol] <-> H+ [cytosol] + FAD [mitochondrion] + propanoyl-CoA [cytosol]
   Genes: (F59F4.1) or (F25C8.1) or (F58F9.7) or (Y76B12C.6) or (C48B4.1) or (F54D5.7) or (F08A8.4) or (F08A8.3) or (F08A8.2) or (acdh-4)
   Note: proteins: F59F4.1, F25C8.1, F58F9.7, Y76B12C.6, C48B4.1, F54D5.7, F08A8.4, F08A8.3, F08A8.2, T10E9.9

4. PROPCOASYN_RXN_c, EC 1.3.99.3
   FADH2 [cytosol] + acrylyl-CoA [cytosol] <-> H+ [mitochondrion] + FAD [mitochondrion] + propanoyl-CoA [extracellular space]
   Genes: (F59F4.1) or (F25C8.1) or (K09H11.1) or (F58F9.7) or (ivd-1) or (Y76B12C.6) or (C48B4.1) or (F54D5.7) or (acdh-8) or (acdh-9) or (F08A8.4) or (F08A8.3) or (F08A8.2) or (acdh-5) or (acdh-4)
   Note: proteins: F59F4.1, F25C8.1, K09H11.1, F58F9.7, C02B10.1, Y76B12C.6, C48B4.1, F54D5.7, K05F1.3, F28A10.6, F08A8.4, F08A8.3, F08A8.2, C37A2.3, T10E9.9

5. APAT2_m, EC 2.6.1.19
   2-oxoglutarate [extracellular space] + Beta-alanine [cytosol] <-> malonate semialdehyde [nucleus] + L-glutamate [cytosol]
   Genes: gta-1
   Note: proteins: K04D7.3

6. 3-hydroxyisobutyryl-CoA hydrolase (3HPCOAHYD_n), EC 3.1.2.4
   H2O [mitochondrion] + 3-hydroxypropionyl-CoA [nucleus] -> 3-hydroxypropionate [nucleus] + H+ [cytosol] + CoA [mitochondrion]
   Genes: F09F7.4
   Note: proteins: MONOMER909-2960

7. PRPNCOAHYD_c, EC 4.2.1.17
   H2O + acrylyl-CoA <-> 3-hydroxypropionyl-CoA  (cytosol)
   Genes: ech-1
   Note: proteins: C29F3.1

8. PRPNCOAHYD_m, EC 4.2.1.17
   H2O [extracellular space] + acrylyl-CoA [mitochondrion] <-> 3-hydroxypropionyl-CoA [mitochondrion]
   Genes: ech-1
   Note: proteins: C29F3.1

9. 3-hydroxyisobutyryl-CoA hydrolase (3HPCOAHYD_m), EC 3.1.2.4
   H2O [extracellular space] + 3-hydroxypropionyl-CoA [mitochondrion] -> 3-hydroxypropionate [mitochondrion] + H+ [cytosol] + CoA [extracellular space]
   Genes: F09F7.4
   Note: proteins: MONOMER909-2960

10. 3-hydroxypropionate dehydrogenase (3HPPD_c), EC 1.1.1.59
   NAD+ [cytosol] + 3-hydroxypropionate [mitochondrion] -> H+ [mitochondrion] + NADH [extracellular space] + malonate semialdehyde [cytosol]

11. PROPCOASYN_RXN_m, EC 1.3.99.3
   FADH2 [extracellular space] + acrylyl-CoA [mitochondrion] <-> H+ [cytosol] + FAD [extracellular space] + propanoyl-CoA [nucleus]
   Genes: (acdh-7) or (acdh-10) or (ivd-1) or (Y76B12C.6) or (acdh-6) or (F54D5.7) or (acdh-8) or (acdh-9) or (F08A8.4) or (acdh-5) or (acdh-3)
   Note: proteins: T25G12.5, T08G2.3, C02B10.1, Y76B12C.6, C02D5.1, F54D5.7, K05F1.3, F28A10.6, F08A8.4, C37A2.3, K06A5.6

Genes: acs-19, gta-1, F09F7.4, ech-1, F59F4.1, F25C8.1, K09H11.1, F58F9.7, ivd-1, Y76B12C.6, C48B4.1, F54D5.7, acdh-8, acdh-9, F08A8.4, F08A8.3, F08A8.2, acdh-5, acdh-4, acdh-7, acdh-10, acdh-6, acdh-3